metacyc_16_0_correct_with_REVERSE (sthiele/pyasp): Tryptophan metabolism
Organism: an organism or community that the file does not name
6 reactions.
The model file names no subsystems; reactions are grouped by the subsystem or pathway that their identifiers have in BiGG, VMH, KEGG or MetaCyc, so a group may be only a fragment of its pathway.

1. 2-Aminophenol:oxygen oxidoreductase
   2 2-aminophenol: C6H7NO + oxygen: O2 ⇌ 2 H+: H + isophenoxazine: C12H8N2O2 + 2 H2O: H2O  (CCO-CYTOSOL)

2. L-tryptophan,NADPH:oxygen oxidoreductase (N-hydroxylating,decarboxylating)
   L-tryptophan: C11H12N2O2 + 2 NADPH: C21H26N7O17P3 + 2 oxygen: O2 + 2 H+: H ⇌ (E)-indol-3-ylacetaldoxime: C10H10N2O + 2 NADP+: C21H25N7O17P3 + 3 H2O: H2O + CO2: CO2  (CCO-CYTOSOL)

3. N-Acetylindoxyl:oxygen oxidoreductase
   oxygen: O2 + N-acetylindoxyl: C10H9NO2 ⇌ H2O: H2O + N-acetylisatin: C10H7NO3  (CCO-CYTOSOL)

4. L-Tryotophan indole-lyase (deaminating)
   L-tryptophan: C11H12N2O2 + H2O: H2O ⇌ H+: H + ammonia: H3N + indole: C8H7N + pyruvate: C3H3O3  (CCO-CYTOSOL)

5. rxn12019
   S-(indolylmethylthiohydroximoyl)-L-cysteine: C13H15N3O3S + H2O: H2O ⇌ 2 H+: H + indolylmethylthiohydroximate: C10H9N2OS + pyruvate: C3H3O3 + ammonia: H3N  (CCO-CYTOSOL)

6. L-Tryptophan:oxygen 2'-oxidoreductase (side-chain-cleaving)
   L-tryptophan: C11H12N2O2 + oxygen: O2 → indole-3-glycol aldehyde: C10H9NO2 + ammonia: H3N + CO2: CO2  (CCO-CYTOSOL)